One subsystem of 29380.14 (emmamglass/ProbioticsAndWomensHealth), a genome-scale metabolic model of Staphylococcus caprae: 4 reactions and 5 genes.
The model file names no subsystems; reactions are grouped by the subsystem or pathway that their identifiers have in BiGG, VMH, KEGG or MetaCyc, so a group may be only a fragment of its pathway.
Identifiers like lagg:B0E33_10030 are KEGG genes, often of other species, which seem to stand in for this genome's matching genes.

- Benzamide + H2O -> Benzoate + NH3 in the cytosol. Acylamide aminohydrolase (EC 3.5.1.4), encoded by lagg:B0E33_10030 or vei:Veis_0353.
- Benzoyl phosphate + H2O -> Phosphate + H+ + Benzoate in the cytosol. Benzoyl phosphate phosphohydrolase (EC 3.6.1.7), encoded by scar:DWB96_07360.
- 4-Nitrophenyl phosphate + H2O <-> PNP + Phosphate in the cytosol. 4-Nitrophenylphosphatase (EC 3.1.3.1, 3.1.3.2, 3.1.3.41), encoded by scar:DWB96_09935.
- Vanillin + H2O + NAD <-> Vanillate + NADH + 2 H+ in the cytosol. vanillin:NAD oxidoreductase (EC 1.2.1.67), encoded by phr:C6569_00880.

Genes: lagg:B0E33_10030, vei:Veis_0353, scar:DWB96_07360, scar:DWB96_09935, phr:C6569_00880

Subsystem: Aminobenzoate degradation